Arthrobacter_CORRECTED (javiersolerasanchez/TFG_MicrobialCommunity), a genome-scale metabolic model of an organism or community that the file does not name: subsystems with one or two reactions
The model file names no subsystems; reactions are grouped by the subsystem or pathway that their identifiers have in BiGG, VMH, KEGG or MetaCyc, so a group may be only a fragment of its pathway.

Glycosphingolipid biosynthesis - ganglio series
- H2O [cytosol_0] + GM1 [cytosol] → Galactose [cytosol_0] + GM2 [cytosol]. Reaction Added from: gene association: original name:D-Galactosyl-N-acetyl-D-galactosaminyl-(N-acetylneuraminyl)-D- added from:Arthrobacter_aurescens_TC1_SEED_model (EC 3.2.1.23), no gene assigned.
- H2O [cytosol_0] + GM2 [cytosol] → N-Acetyl-D-chondrosamine [cytosol] + GM3 [cytosol]. Reaction Added from: gene association: original name:N-Acetyl-D-galactosaminyl-(N-acetylneuraminyl)-D-galactosyl-D- added from:Arthrobacter_aurescens_TC1_SEED_model (EC 3.2.1.52), no gene assigned.

ketogluconate metabolism
- NADP [cytosol_0] + 2-Dehydro-D-gluconate [cytosol_0] ⇌ NADPH [cytosol_0] + H+ [cytosol_0] + 2,5-diketo-D-gluconate [cytosol]. Reaction Added from: gene association: original name:2-dehydro-D-gluconate:NADP+ 2-oxidoreductase added from:Arthrobacter_aurescens_TC1_SEED_model (EC 1.1.1.274), no gene assigned.

L-lysine biosynthesis I
- Pyruvate + L-Aspartate4-semialdehyde → 2 H2O + H+ + Dihydrodipicolinate in the cytosol_0. L-Aspartate-4-semialdehyde hydro-lyase (adding pyruvate and (EC 4.2.1.52), encoded by kb|g.684.peg.270 or kb|g.684.peg.471 or kb|g.684.peg.4371 or kb|g.684.peg.3817.

Lipid A-core biosynthesis (E. coli K-12)
- kdo2-lipid a + ADP-L-glycero-D-manno-heptose → ADP + heptosyl-kdo2-lipidA in the cytosol_0. heptosyltransferase I (LPS core synthesis) (EC 2.4.-.-), no gene assigned.
- ADP-L-glycero-D-manno-heptose + heptosyl-kdo2-lipidA ⇌ ADP + heptosyl-heptosyl-kdo2-lipidA in the cytosol_0. heptosyltransferase II (LPS core synthesis) (EC 2.-.-.-), encoded by kb|g.684.peg.216.

arachidonate metabolites biosynthesis
- H2O [cytosol_0] + Leukotriene C4 [cytosol] ⇌ L-Glutamate [cytosol_0] + LTD4 [cytosol]. Reaction Added from: gene association: original name:(5-Glutamyl)-peptide:amino-acid 5-glutamyltransferase added from:Arthrobacter_aurescens_TC1_SEED_model (EC 2.3.2.2, 3.4.19.14), no gene assigned.

formaldehyde oxidation II (glutathione-dependent)
- NADP [cytosol_0] + S-(Hydroxymethyl)glutathione [cytosol] ⇌ NADPH [cytosol_0] + H+ [cytosol_0] + S-Formylglutathione [cytosol]. Reaction Added from: gene association: original name:S-(hydroxymethyl)glutathione:NADP+ oxidoreductase added from:Arthrobacter_aurescens_TC1_SEED_model (EC 1.1.1.284), no gene assigned.

pyruvate fermentation to acetate and lactate I
- NAD + CoA + Pyruvate → NADH + CO2 + Acetyl-CoA in the cytosol_0. Reaction Added from: gene association: original name:pyruvate:NAD+ 2-oxidoreductase (CoA-acetylating) added from:Arthrobacter_aurescens_TC1_SEED_model (EC 1.2.1.-, 1.2.1.M10, 1.2.4.1), no gene assigned.

Carbon fixation pathways in prokaryotes
- Fumarate + FADH2 → FAD + Succinate in the cytosol_0. Succinate:(acceptor) oxidoreductase (EC 1.3.99.1), encoded by kb|g.684.peg.25.
- (3S)-Citryl-CoA [cytosol] ⇌ Acetyl-CoA [cytosol_0] + Oxaloacetate [cytosol_0]. Reaction Added from: gene association: original name:(3S)-Citryl-CoA oxaloacetate-lyase added from:Arthrobacter_aurescens_TC1_SEED_model (EC 4.1.3.34), no gene assigned.

Biosynthesis of 12-, 14- and 16-membered macrolides
- dTDP-beta-L-mycarose [cytosol] + Demethyllactenocin [cytosol] ⇌ dTDP [cytosol_0] + Demethylmacrocin [cytosol]. Reaction Added from: gene association: original name:dTDP-L-mycarose:demethyllactenocin 4-O-alpha-mycarosyltransferase added from:Arthrobacter_aurescens_TC1_SEED_model (EC 2.4.1.318), no gene assigned.

long-chain fatty acid activation
- ATP + CoA + H+ + Myristic acid → PPi + AMP + Myristoyl-CoA in the cytosol_0. fatty-acid--CoA ligase (tetradecanoate) (EC 6.2.1.3), encoded by kb|g.684.peg.661 or kb|g.684.peg.570 or kb|g.684.peg.3716 or kb|g.684.peg.1711 or kb|g.684.peg.2904 or kb|g.684.peg.1113 or kb|g.684.peg.4738.
- ATP + CoA + H+ + ocdca → PPi + AMP + strcoa in the cytosol_0. fatty-acid--CoA ligase (octadecanoate) (EC 6.2.1.3), encoded by kb|g.684.peg.661 or kb|g.684.peg.570 or kb|g.684.peg.3716 or kb|g.684.peg.1711 or kb|g.684.peg.2904 or kb|g.684.peg.1113 or kb|g.684.peg.4738.

Dioxin degradation
- NADH [cytosol_0] + O2 [cytosol_0] + 2 H+ [cytosol_0] + SALC [cytosol] → H2O [cytosol_0] + NAD [cytosol_0] + CO2 [cytosol_0] + Catechol [cytosol]. Reaction Added from: gene association: original name:salicylate,NADH:oxygen oxidoreductase (1-hydroxylating, added from:Arthrobacter_aurescens_TC1_SEED_model (EC 1.14.13.1), no gene assigned.

trehalose biosynthesis I
- UDP-glucose + D-glucose-6-phosphate ⇌ UDP + Trehalose 6-phosphate in the cytosol_0. UDPglucose:D-glucose-6-phosphate 1-alpha-D-glucosyltransferase (EC 2.4.1.15), encoded by kb|g.684.peg.4201.

ATP biosynthesis
- ADP [cytosol_0] + Phosphate [cytosol_0] + 4 H+ [extracellular_0] ⇌ H2O [cytosol_0] + ATP [cytosol_0] + 3 H+ [cytosol_0]. ATP synthase (four protons for one ATP) (EC 3.6.3.14, 7.1.2.2), encoded by (kb|g.684.peg.1220) and (kb|g.684.peg.1534) and (kb|g.684.peg.1665) and () and (kb|g.684.peg.1330) and (kb|g.684.peg.1578) and (kb|g.684.peg.1513) and (kb|g.684.peg.1832) and (kb|g.684.peg.1224).
- ADP + Phosphate + H+ ⇌ H2O + ATP in the cytosol_0. ATP synthase (four protons for one ATP) (periplasm) (EC 3.6.3.14, 7.1.2.2), no gene assigned.

N-methyl-Δ1-pyrrolinium cation biosynthesis
- H2O [cytosol_0] + O2 [cytosol_0] + N-Methylputrescine [cytosol] → NH3 [cytosol_0] + H2O2 [cytosol_0] + 4-Methylaminobutanal [cytosol]. rxn03639 (EC 1.4.3.21, 1.4.3.22), no gene assigned.

superpathway of cytosolic glycolysis (plants), pyruvate dehydrogenase and TCA cycle
- NAD + CoA + 2-Oxoglutarate → NADH + CO2 + Succinyl-CoA in the cytosol_0. Reaction Added from: gene association: original name:2-Oxogluterate dehydrogenase added from:Arthrobacter_aurescens_TC1_SEED_model (EC 1.2.1.M9, 1.2.4.2, 1.8.1.4), no gene assigned.

Steroid hormone biosynthesis
- S-Adenosyl-L-methionine [cytosol_0] + 2-OH-Estradiol [cytosol] → S-Adenosyl-homocysteine [cytosol_0] + H+ [cytosol_0] + 2-Methoxyestradiol-17beta [cytosol]. rxn03260 (EC 2.1.1.6), no gene assigned.

lactose degradation II
- NADPH [cytosol_0] + beta D-Galactose [cytosol] → NADP [cytosol_0] + 3 H+ [cytosol_0] + 3-Keto-beta-D-galactose [cytosol]. rxn06315 (EC 1.1.1.-), no gene assigned.
- H2O [cytosol_0] + 3-Ketolactose [cytosol] → beta-D-Glucose [cytosol_0] + 3-Keto-beta-D-galactose [cytosol]. Reaction Added from: gene association: original name:3-Ketolactose galactohydrolase added from:Arthrobacter_aurescens_TC1_SEED_model (EC 3.2.1.23), no gene assigned.

UREA CYCLE
- 2 ATP + NH3 + H2CO3 → 2 ADP + Phosphate + H+ + Carbamoylphosphate in the cytosol_0. rxn07456 (EC 6.3.4.16, 6.3.5.5), no gene assigned.

glycerol degradation I
- Glycerol [cytosol_0] ⇌ Glycerol [extracellular_0]. glycerol transport in/out via diffusion reversible, encoded by kb|g.684.peg.1057.

gallate degradation II
- H2O [cytosol_0] + 4-Carboxy-2-hydroxy-cis,cis-muconate [cytosol] → 4-Carboxy-4-hydroxy-2-oxoadipate [cytosol]. rxn03050 (EC 4.2.1.-, 4.2.1.83), no gene assigned.
- O2 [cytosol_0] + Gallate [cytosol] → H2O [cytosol_0] + H+ [cytosol_0] + 2-Pyrone-4,6-dicarboxylate [cytosol]. Reaction Added from: gene association: original name:Gallate:oxygen 3,4-oxidoreductase (decyclizing) added from:Arthrobacter_aurescens_TC1_SEED_model (EC 1.13.11.3), no gene assigned.

poly(glycerol phosphate) wall teichoic acid biosynthesis
- Phosphate [cytosol_0] + 3 CO2 [cytosol_0] + CMP [cytosol_0] + 15 H+ [cytosol_0] → 5 H2O [cytosol_0] + CDPglycerol [cytosol]. CDPglycerol:poly(glycerophosphate) glycerophosphotransferase added from:Arthrobacter_aurescens_TC1_SEED_model (EC 2.7.8.12), no gene assigned.

superpathway of branched chain amino acid biosynthesis
- NADPH + H+ + 2-Aceto-2-hydroxybutanoate ⇌ NADP + 2,3-Dihydroxy-3-methylvalerate in the cytosol_0. Reaction Added from: gene association: original name:ketol-acid reductoisomerase (2-Acetolactate) added from:Arthrobacter_aurescens_TC1_SEED_model (EC 1.1.1.86), no gene assigned.

aerobic respiration I (cytochrome c)
- NADH + H+ + Ubiquinone-8 → NAD + Ubiquinol-8 in the cytosol_0. NADH dehydrogenase (ubiquinone-8 ) (EC 1.6.5.2, 1.6.5.3, 1.6.5.9), encoded by kb|g.684.peg.4267 or kb|g.684.peg.866.
- Succinate + Ubiquinone-8 ⇌ Fumarate + Ubiquinol-8 in the cytosol_0. succinate dehydrogenase (irreversible) (EC 1.3.5.1, 1.3.99.1), encoded by kb|g.684.peg.977 and (kb|g.684.peg.854 or kb|g.684.peg.4034).

D-arabinose degradation II
- D-Ribulose ⇌ D-Arabinose in the cytosol_0. D-Arabinose ketol-isomerase (EC 5.3.1.3), no gene assigned.

S-methyl-5-thio-alpha-D-ribose 1-phosphate degradation II
- MTTL [cytosol] + O-Acetyl-L-homoserine [cytosol_0] → Acetate [cytosol_0] + L-Methionine [cytosol_0] + H+ [cytosol_0]. Reaction Added from: gene association: original name:O-Acetyl-L-homoserine acetate-lyase (adding methanethiol) added from:Arthrobacter_aurescens_TC1_SEED_model (EC 2.5.1.49, 4.2.99.10), no gene assigned.

Butirosin and neomycin biosynthesis
- NADPH + FMN + H+ ⇌ NADP + FMNH2 in the cytosol_0. FMNH2:NADP+ oxidoreductase (EC 1.5.1.-, 1.5.1.29, 1.5.1.38), encoded by kb|g.684.peg.3016.
- NADH + FMN + H+ ⇌ NAD + FMNH2 in the cytosol_0. FMNH2:NAD+ oxidoreductase (EC 1.5.1.-, 1.5.1.29, 1.5.1.39), encoded by kb|g.684.peg.3016.

fructoselysine and psicoselysine degradation
- ATP [cytosol_0] + fructoselysine [cytosol] ⇌ ADP [cytosol_0] + Fructoselysine 6-phosphate [cytosol]. rxn11510 (EC 2.7.1.-, 2.7.1.218), no gene assigned.

Flavone and flavonol biosynthesis
- H2O [cytosol_0] + Luteolin 7-O-[beta-D-glucuronosyl-(1->2)-beta-D-glucuronide]-4'-O-beta-D- glucuronide [cytosol] → Glucuronate [cytosol_0] + Luteolin 7-O-beta-D-diglucuronide [cytosol]. Reaction Added from: gene association: original name:beta-D-glucuronoside glucuronosohydrolase added from:Arthrobacter_aurescens_TC1_SEED_model (EC 3.2.1.31), no gene assigned.

C5-Branched dibasic acid metabolism
- ATP [cytosol_0] + CoA [cytosol_0] + Itaconate [cytosol] ⇌ ADP [cytosol_0] + Phosphate [cytosol_0] + Itaconyl-CoA [cytosol]. Reaction Added from: gene association: original name:Itaconate:CoA ligase (ADP-forming) added from:Arthrobacter_aurescens_TC1_SEED_model (EC 6.2.1.5), no gene assigned.

colanic acid building blocks biosynthesis
- GDP-4-dehydro-D-rhamnose [cytosol_0] ⇌ GDP-4-keto-6-L-deoxygalactose [cytosol]. rxn04865 (EC 1.1.1.271, 5.-.-.-), no gene assigned.

L-cysteine degradation III
- HCN [cytosol] + Mercaptopyruvate [cytosol] ⇌ Pyruvate [cytosol_0] + H+ [cytosol_0] + Thiocyanate [cytosol]. Reaction Added from: gene association: original name:3-mercaptopyruvate:cyanide sulfurtransferase added from:Arthrobacter_aurescens_TC1_SEED_model (EC 2.8.1.2), no gene assigned.

nylon-6 oligomer degradation
- H2O [cytosol_0] + N-(6-Aminohexanoyl)-6-aminohexanoate [cytosol] ⇌ 2 Epsilcapramine [cytosol]. Reaction Added from: gene association: original name:N-(6-Aminohexanoyl)-6-aminohexanoate amidohydrolase added from:Arthrobacter_aurescens_TC1_SEED_model (EC 3.5.1.46), no gene assigned.

choline-O-sulfate degradation
- H2O + Choline sulfate → Sulfate + H+ + Choline in the cytosol_0. Choline sulfate sulfohydrolase (EC 3.1.6.6), encoded by kb|g.684.peg.1753 or kb|g.684.peg.704.

Diterpenoid biosynthesis
- Benzoyl-CoA [cytosol] + 3'-N-Debenzoyltaxol [cytosol] ⇌ CoA [cytosol_0] + H+ [cytosol_0] + Paclitaxel [cytosol]. Reaction Added from: gene association: original name:benzoyl-CoA:3-N-debenzoyltaxol 3-N-benzoyltransferase added from:Arthrobacter_aurescens_TC1_SEED_model (EC 2.3.1.-), no gene assigned.
- Baccatin III [cytosol] + beta-Phenylalanoyl-CoA [cytosol] ⇌ CoA [cytosol_0] + 3'-N-Debenzoyl-2'-deoxytaxol [cytosol]. Reaction Added from: gene association: original name:amino phenylpropanoyl-CoA:Baccatin III amino added from:Arthrobacter_aurescens_TC1_SEED_model (EC 2.3.2.-), no gene assigned.

Isoquinoline alkaloid biosynthesis
- S-Adenosyl-L-methionine [cytosol_0] + (S)-Corytuberine [cytosol] ⇌ S-Adenosyl-homocysteine [cytosol_0] + Magnoflorine [cytosol]. Reaction Added from: gene association: original name:S-adenosyl-L-methionine:(S)-corytuberine N-methyltransferase added from:Arthrobacter_aurescens_TC1_SEED_model (EC 2.1.1.-, 2.1.1.337), no gene assigned.

arsenate detoxification III (mycothiol)
- NAD [cytosol_0] + 2 Mycothiol [cytosol] ⇌ NADH [cytosol_0] + H+ [cytosol_0] + Mycothione [cytosol]. Reaction Added from: gene association: original name:mycothiol:NAD+ oxidoreductase added from:Arthrobacter_aurescens_TC1_SEED_model (EC 1.8.1.15), no gene assigned.
- NADP [cytosol_0] + 2 Mycothiol [cytosol] ⇌ NADPH [cytosol_0] + H+ [cytosol_0] + Mycothione [cytosol]. Reaction Added from: gene association: original name:mycothiol:NADP+ oxidoreductase added from:Arthrobacter_aurescens_TC1_SEED_model (EC 1.8.1.15), no gene assigned.

pyruvate to cytochrome bo oxidase electron transfer
- H2O + Pyruvate + Ubiquinone-8 → CO2 + Acetate + Ubiquinol-8 in the cytosol_0. pyruvate oxidase (EC 1.2.2.2, 1.2.5.1), encoded by kb|g.684.peg.1968.

aminopropanol phosphate biosynthesis II
- H+ + L-2-Amino-acetoacetate → CO2 + Aminoacetone in the cytosol_0. L-2-amino-3-oxobutanoate decarboxylation (spontaneous), no gene assigned.

1,3-propanediol biosynthesis (engineered)
- D-Glucose [extracellular_0] + H+ [extracellular_0] ⇌ D-Glucose [cytosol_0] + H+ [cytosol_0]. D-glucose transport in via proton symport, encoded by kb|g.684.peg.3111.

Monoterpenoid biosynthesis
- 2 NADP [cytosol_0] + 8-Hydroxygeraniol [cytosol] ⇌ 2 NADPH [cytosol_0] + 2 H+ [cytosol_0] + 8-Oxogeranial [cytosol]. Reaction Added from: gene association: original name:8-hydroxygeraniol:NADP+ oxidoreductase added from:Arthrobacter_aurescens_TC1_SEED_model (EC 1.1.1.324), no gene assigned.

Biosynthesis of ansamycins
- ribose-5-phosphate [cytosol_0] + Aminofructose 6-phosphate [cytosol] ⇌ Sedoheptulose7-phosphate [cytosol_0] + Iminoerythrose 4-phosphate [cytosol]. Reaction Added from: gene association: original name:sedoheptulose-7-phosphate:D-glyceraldehyde-3-phosphate added from:Arthrobacter_aurescens_TC1_SEED_model (EC 2.2.1.1), no gene assigned.

alliin metabolism
- H2O [cytosol_0] + Dehydroalanine [cytosol] ⇌ NH3 [cytosol_0] + Pyruvate [cytosol_0]. Reaction Added from: gene association: original name:2-Aminoacrylate aminohydrolase added from:Arthrobacter_aurescens_TC1_SEED_model (EC 4.3.1.17), no gene assigned.

sedoheptulose bisphosphate bypass
- ATP + Sedoheptulose7-phosphate ⇌ ADP + Sedoheptulose 1,7-bisphosphate in the cytosol_0. ATP:Sedoheptulose 7-phosphate 1-phosphotransferase (EC 2.7.1.11), encoded by kb|g.684.peg.2629.

D-Alanine metabolism
- L-Alanine ⇌ D-Alanine in the cytosol_0. L-Alanine racemase (EC 5.1.1.1), encoded by kb|g.684.peg.798 or kb|g.684.peg.2477.
- ATP + 2 D-Alanine ⇌ ADP + Phosphate + H+ + Ala-Ala in the cytosol_0. D-AlanineD-Alanine ligase (ADP-forming) (EC 6.3.2.4), encoded by kb|g.684.peg.1188.

Acridone alkaloid biosynthesis
- ATP [cytosol_0] + CoA [cytosol_0] + H+ [cytosol_0] + N-Methylanthranilate [cytosol] ⇌ PPi [cytosol_0] + AMP [cytosol_0] + N-Methylanthraniloyl-CoA [cytosol]. Reaction Added from: gene association: original name:N-Methylanthranilate:CoA ligase (AMP-forming) added from:Arthrobacter_aurescens_TC1_SEED_model (EC 6.2.1.-, 6.2.1.32), no gene assigned.

rubber biosynthesis
- Isopentenyldiphosphate [cytosol_0] + Farnesyldiphosphate [cytosol_0] → PPi [cytosol_0] + trans,trans,cis-Geranylgeranyl diphosphate [cytosol]. Reaction Added from: gene association: original name:Farnesyl diphosphate:Isopentenyl diphosphate farnesyl transferase added from:Arthrobacter_aurescens_TC1_SEED_model (EC 2.5.1.-), no gene assigned.

D-Arginine and D-ornithine metabolism
- H2O [cytosol_0] + NADP [cytosol_0] + 2,4-Diaminopentanoate [cytosol] ⇌ NADPH [cytosol_0] + NH3 [cytosol_0] + H+ [cytosol_0] + 2-Amino-4-oxopentanoate [cytosol]. Reaction Added from: gene association: original name:D-threo-2,4-diaminopentanoate:NADP+ oxidoreductase(phosphorylating) added from:Arthrobacter_aurescens_TC1_SEED_model (EC 1.4.1.12), no gene assigned.

superpathway of seleno-compound metabolism
- O-Acetyl-L-serine [cytosol_0] + Selenide [cytosol] ⇌ Acetate [cytosol_0] + H+ [cytosol_0] + Selenocysteine [cytosol]. Reaction Added from: gene association: original name:O3-Acetyl-L-serine acetate-lyase (adding hydrogen sulfide) added from:Arthrobacter_aurescens_TC1_SEED_model (EC 2.5.1.47), no gene assigned.

chlorate reduction
- O2 [cytosol_0] + Cl- [cytosol_0] ⇌ Chlorite [cytosol]. Reaction Added from: gene association: original name:chloride:oxygen oxidoreductase added from:Arthrobacter_aurescens_TC1_SEED_model (EC 1.13.11.49), no gene assigned.

(aminomethyl)phosphonate degradation
- H2O + PPi → 2 Phosphate + 2 H+ in the cytosol_0. Pyrophosphate phosphohydrolase (EC 3.6.1.1), encoded by kb|g.684.peg.182.

glycerol degradation V
- Phosphoenolpyruvate + Glycerone ⇌ Pyruvate + Glycerone-phosphate in the cytosol_0. Phosphoenolpyruvate:glycerone phosphotransferase (EC 2.7.1.121), encoded by kb|g.684.peg.302.

acetyl-CoA fermentation to butanoate II
- NADP [cytosol_0] + 3-Hydroxybutanoyl-CoA [cytosol] ⇌ NADPH [cytosol_0] + H+ [cytosol_0] + Acetoacetyl-CoA [cytosol_0]. Reaction Added from: gene association: original name:(S)-3-Hydroxybutanoyl-CoA:NADP+ oxidoreductase added from:Arthrobacter_aurescens_TC1_SEED_model (EC 1.1.1.157, 1.1.1.36), no gene assigned.

Bisphenol degradation
- NAD [cytosol_0] + 1-(4'-Hydroxyphenyl)ethanol [cytosol] ⇌ NADH [cytosol_0] + H+ [cytosol_0] + 4'-Hydroxyacetophenone [cytosol]. rxn04700 (EC 1.1.1.-), no gene assigned.
- 1,2-Bis(4-hydroxyphenyl)-2-propanol [cytosol] ⇌ H2O [cytosol_0] + 4,4'-Dihydroxy-alpha-methylstilbene [cytosol]. rxn04694 (EC 4.2.1.-), no gene assigned.

poly(ribitol phosphate) wall teichoic acid biosynthesis I (B. subtilis)
- UDP-N-acetyl-D-mannosamine [cytosol] + Undecaprenyl diphospho N-acetyl-glucosamine [cytosol_0] ⇌ UDP [cytosol_0] + N-Acetyl-beta-D-mannosaminyl-1,4-N-acetyl-D- glucosaminyldiphosphoundecaprenol [cytosol]. Reaction Added from: gene association: original name:UDP-N-acetyl-D-mannosamine:N-acetyl-beta-D- added from:Arthrobacter_aurescens_TC1_SEED_model (EC 2.4.1.187), no gene assigned.

unsaturated, even numbered fatty acid beta-oxidation
- H2O [cytosol_0] + Crotonyl-CoA [cytosol_0] ⇌ 3-Hydroxybutanoyl-CoA [cytosol]. rxn03874 (EC 4.2.1.119, 4.2.1.17, 4.2.1.55), no gene assigned.

anaerobic aromatic compound degradation (Thauera aromatica)
- H2O [cytosol_0] + 6-Oxo-2-hydroxycyclohexane-1-carboxyl-CoA [cytosol] → H+ [cytosol_0] + 3-Hydroxypimelyl-CoA [cytosol]. rxn03872 (EC 3.1.2.-, 3.7.1.21), no gene assigned.

Zeatin biosynthesis
- UDP-glucose [cytosol_0] + Zeatin [cytosol] → UDP [cytosol_0] + trans-Zeatin-7-beta-D-glucoside [cytosol]. rxn07864 (EC 2.4.1.-), no gene assigned.
- UDP-glucose [cytosol_0] + Dihydrozeatin [cytosol] → UDP [cytosol_0] + Dihydrozeatin-O-glucoside [cytosol]. rxn07865 (EC 2.4.1.-), no gene assigned.

Retinol metabolism
- NADH [cytosol_0] + H+ [cytosol_0] + 11-cis-Retinal [cytosol] ⇌ NAD [cytosol_0] + 11-cis-Retinol [cytosol]. Reaction Added from: gene association: original name:11-cis-Retinol:NAD+ oxidoreductase added from:Arthrobacter_aurescens_TC1_SEED_model (EC 1.1.1.315), no gene assigned.
- NAD [cytosol_0] + Retinol [cytosol] ⇌ NADH [cytosol_0] + H+ [cytosol_0] + Retinal [cytosol]. Reaction Added from: gene association: original name:Retinol:NAD+ oxidoreductase added from:Arthrobacter_aurescens_TC1_SEED_model (EC 1.1.1.1, 1.1.1.105), no gene assigned.

Stilbenoid, diarylheptanoid and gingerol biosynthesis
- UDP-glucose [cytosol_0] + Curcumin [cytosol] → UDP [cytosol_0] + Curcumin monoglucoside [cytosol]. Reaction Added from: gene association: original name:UDP-glucose:curcumin glucosyltransferase added from:Arthrobacter_aurescens_TC1_SEED_model (EC 2.4.1.-), no gene assigned.
- UDP-glucose [cytosol_0] + Curcumin monoglucoside [cytosol] → UDP [cytosol_0] + Curcumin diglucoside [cytosol]. Reaction Added from: gene association: original name:UDP-glucose:curcumin-monoglucoside glucosyltransferase added from:Arthrobacter_aurescens_TC1_SEED_model (EC 2.4.1.-), no gene assigned.

oxalate degradation II
- Oxalate [cytosol_0] + Formyl-CoA [cytosol] ⇌ Formate [cytosol_0] + Oxalyl-CoA [cytosol]. Reaction Added from: gene association: original name:formyl-CoA:oxalate CoA-transferase added from:Arthrobacter_aurescens_TC1_SEED_model (EC 2.8.3.16), no gene assigned.

adenosylcobalamin biosynthesis II (aerobic)
- S-Adenosyl-L-methionine [cytosol_0] + UroporphyrinogenIII [cytosol_0] ⇌ S-Adenosyl-homocysteine [cytosol_0] + H+ [cytosol_0] + Precorrin 1 [cytosol]. Reaction Added from: gene association: original name:S-adenosyl-L-methionine:uroporphyrinogen-III C-methyltransferase added from:Arthrobacter_aurescens_TC1_SEED_model (EC 2.1.1.107), no gene assigned.
- S-Adenosyl-L-methionine [cytosol_0] + Precorrin 1 [cytosol] ⇌ S-Adenosyl-homocysteine [cytosol_0] + H+ [cytosol_0] + Precorrin 2 [cytosol_0]. Reaction Added from: gene association: original name:S-adenosyl-L-methionine:precorrin-1 C-methyltransferase added from:Arthrobacter_aurescens_TC1_SEED_model (EC 2.1.1.107), no gene assigned.

beta-alanine biosynthesis II
- ATP + CoA + H+ + Propionate → PPi + AMP + Propionyl-CoA in the cytosol_0. Reaction Added from: gene association: original name:Propanoate:CoA ligase (AMP-forming) added from:Arthrobacter_aurescens_TC1_SEED_model (EC 6.2.1.1, 6.2.1.17), no gene assigned.

superoxide radicals degradation
- 2 O2- [cytosol] → O2 [cytosol_0] + H2O2 [cytosol_0]. Reaction Added from: gene association: original name:Superoxide:superoxide oxidoreductase added from:Arthrobacter_aurescens_TC1_SEED_model (EC 1.15.1.1), no gene assigned.

isopropylamine degradation
- H2O [cytosol_0] + NADP [cytosol_0] + Propanal [cytosol] → NADPH [cytosol_0] + 2 H+ [cytosol_0] + Propionate [cytosol_0]. aldehyde dehydrogenase (propanal, NADP), no gene assigned.

octane oxidation
- ATP [cytosol_0] + CoA [cytosol_0] + H+ [cytosol_0] + octanoate [cytosol] → PPi [cytosol_0] + AMP [cytosol_0] + Octanoyl-CoA [cytosol_0]. fatty-acid--CoA ligase (octanoate), peroxisomal (EC 6.2.1.3), no gene assigned.

fatty acid salvage
- ATP [cytosol_0] + CoA [cytosol_0] + H+ [cytosol_0] + Decanoate [cytosol] → PPi [cytosol_0] + AMP [cytosol_0] + Decanoyl-CoA [cytosol_0]. fatty-acid--CoA ligase (decanoate), peroxisomal (EC 6.2.1.3), no gene assigned.

superpathway of fatty acid biosynthesis II (plant)
- ATP + CoA + H+ + ddca → PPi + AMP + Lauroyl-CoA in the cytosol_0. fatty-acid--CoA ligase (dodecanoate), peroxisomal (EC 6.2.1.3), no gene assigned.

superpathway of histidine, purine, and pyrimidine biosynthesis
- S-Dihydroorotate + Ubiquinone-8 → Orotate + Ubiquinol-8 in the cytosol_0. dihydoorotic acid dehydrogenase (quinone8) (EC 1.3.3.1, 1.3.5.2), encoded by kb|g.684.peg.1432.

L-lysine biosynthesis V
- NADPH [cytosol_0] + N2-Acetyl-L-aminoadipyl-delta-phosphate [cytosol] → NADP [cytosol_0] + Phosphate [cytosol_0] + N2-Acetyl-L-aminoadipate semialdehyde [cytosol]. rxn04658 (EC 1.2.1.-), no gene assigned.
- H2O [cytosol_0] + N2-Acetyl-L-lysine [cytosol] ⇌ Acetate [cytosol_0] + L-Lysine [cytosol_0]. rxn04660 (EC 3.5.1.-), no gene assigned.

Ethylbenzene degradation
- ATP [cytosol_0] + CoA [cytosol_0] + H+ [cytosol_0] + Benzoyl acetate [cytosol] ⇌ PPi [cytosol_0] + AMP [cytosol_0] + Benzoyl acetyl-CoA [cytosol]. Reaction Added from: gene association: original name:Benzoyl acetate: CoA ligase added from:Arthrobacter_aurescens_TC1_SEED_model (EC 6.2.1.-), no gene assigned.
- CoA [cytosol_0] + Benzoyl acetyl-CoA [cytosol] ⇌ Acetyl-CoA [cytosol_0] + Benzoyl-CoA [cytosol]. rxn03796 (EC 2.3.1.-, 2.3.1.16), no gene assigned.

enterobacterial common antigen biosynthesis
- UDP-N-acetylglucosamine + Undecaprenylphosphate ⇌ UMP + Undecaprenyl diphospho N-acetyl-glucosamine in the cytosol_0. UDP-N-acetylglucosamine:undecaprenylphosphate N-acetylglucosamine -1-phosphate transferase (EC 2.7.8.33), encoded by kb|g.684.peg.1263.

4-hydroxyphenylacetate degradation
- H2O [cytosol_0] + 2-Oxohept-3-enedioate [cytosol_0] ⇌ 4-Hydroxy-2-ketopimelate [cytosol]. rxn02882 (EC 4.2.1.-, 4.2.1.163), no gene assigned.
- H2O [cytosol_0] + 2-Hydroxyhepta-2,4-dienedioate [cytosol_0] → 4-Hydroxy-2-ketopimelate [cytosol]. rxn03347 (EC 4.2.1.-), no gene assigned.

pentose phosphate pathway (oxidative branch) I
- NADP + D-glucose-6-phosphate ⇌ NADPH + H+ + 6-phospho-D-glucono-1-5-lactone in the cytosol_0. D-Glucose-6-phosphate:NADP+ 1-oxoreductase (EC 1.1.1.363, 1.1.1.49), encoded by kb|g.684.peg.4419 or kb|g.684.peg.1928.

TCA cycle VII (acetate-producers)
- L-Malate + Ubiquinone-8 → Oxaloacetate + Ubiquinol-8 in the cytosol_0. Malate dehydrogenase (ubiquinone 8 as acceptor) (EC 1.1.5.4, 1.1.99.16), encoded by kb|g.684.peg.1152.

Phosphonate and phosphinate metabolism
- Ceramide [cytosol] + CMPciliatine [cytosol] ⇌ CMP [cytosol_0] + H+ [cytosol_0] + Ceramide ciliatine [cytosol]. rxn03369 (EC 2.7.8.-), no gene assigned.

phenylmercury acetate degradation
- NADP [cytosol_0] + Hg [cytosol] ⇌ NADPH [cytosol_0] + H+ [cytosol_0] + Hg2+ [cytosol_0]. Reaction Added from: gene association: original name:Hg:NADP+ oxidoreductase added from:Arthrobacter_aurescens_TC1_SEED_model (EC 1.16.1.1), no gene assigned.